Glycine, serine and threonine metabolism in an organism or community that the file does not name
Subsystem of Model Exported from COBRA Toolbox (emilpaulitz/PCM), a genome-scale metabolic model of an organism or community that the file does not name. It holds 22 reactions and 31 genes.

1. ATP:L-aspartate 4-phosphotransferase, EC 2.7.2.4
   Adenosine 5-triphosphate + Aspartate -> Adenosine 5-diphosphate + Aspartyl-4-phosphate  (chloroplast)
   Genes: ATBla_1_1G37930 or ATBla_1_3G11080 or ATBla_1_4G26780 or ATBla_1_5G21210

2. L-Aspartate-4-semialdehyde:NADP+ oxidoreductase (phosphorylating), EC 1.2.1.11
   Nicotinamide adenine dinucleotide phosphate + Orthophosphate + Aspartate 4-semialdehyde <-> Nicotinamide adenine dinucleotide phosphate - reduced + H+, proton + Aspartyl-4-phosphate  (chloroplast)

3. 3-Phospho-D-glycerate:NAD+ 2-oxidoreductase, EC 1.1.1.95
   Nicotinamide adenine dinucleotide + 3-Phosphoglycerate <-> Nicotinamide adenine dinucleotide - reduced + H+, proton + 3-Phosphohydroxypyruvate  (chloroplast)
   Genes: ATBla_1_1G26470 or ATBla_1_3G28680 or ATBla_1_4G41150

4. L-Homoserine:NAD+ oxidoreductase, EC 1.1.1.3
   Nicotinamide adenine dinucleotide + Homoserine <-> Nicotinamide adenine dinucleotide - reduced + H+, proton + Aspartate 4-semialdehyde  (chloroplast)
   Genes: ATBla_1_1G37930 or ATBla_1_4G26780

5. L-homoserine:NADP+ oxidoreductase, EC 1.1.1.3
   Nicotinamide adenine dinucleotide phosphate + Homoserine <-> Nicotinamide adenine dinucleotide phosphate - reduced + H+, proton + Aspartate 4-semialdehyde  (chloroplast)
   Genes: ATBla_1_1G37930 or ATBla_1_4G26780

6. p-cumic alcohol:NAD+ oxidoreductase, EC 1.2.1.8
   H2O, water + Nicotinamide adenine dinucleotide + Betaine aldehyde <-> Nicotinamide adenine dinucleotide - reduced + 2 H+, proton + Betaine  (chloroplast)
   Genes: At1g74920
   Note: Imported from aragem model, gpr from Uniprot

7. choline,reduced-ferredoxin:oxygen oxidoreductase, EC 1.14.15.7
   O2, oxygen + 2 H+, proton + 2 Reduced ferredoxin + Choline -> 2 H2O, water + 2 Oxidized ferredoxin + Betaine aldehyde  (chloroplast)
   Genes: At4g29890
   Note: Imported from aragem model, gpr from Uniprot

8. O-phospho-L-serine phosphohydrolase, EC 3.1.3.3
   H2O, water + O-Phosphoserine -> Orthophosphate + Serine  (chloroplast)
   Genes: ATBla_1_1G27280

9. L-serine ammonia-lyase, EC 4.3.1.19, 4.3.1.17
   Serine -> Ammonia + Pyruvate  (chloroplast)
   Genes: ATBla_1_3G18820

10. L-serine:pyruvate aminotransferase, EC 2.6.1.51
   Pyruvate + Serine + H+, proton <-> L-Alanine + Hydroxypyruvate  (chloroplast)
   Genes: Potri.001G253300 or Potri.009G047700
   Note: Evidence and GPR from Uniprot or BRENDA

11. D-glycerate:NAD+ 2-oxidoreductase, EC 1.1.1.26, 1.1.1.29, 1.1.1.81
   Nicotinamide adenine dinucleotide - reduced + Hydroxypyruvate -> Nicotinamide adenine dinucleotide + Glycerate  (chloroplast)
   Note: Imported from aragem model, gpr from Uniprot

12. D-glycerate:NADP+ 2-oxidoreductase, EC 1.1.1.79, 1.1.1.81
   Nicotinamide adenine dinucleotide phosphate - reduced + Hydroxypyruvate -> Nicotinamide adenine dinucleotide phosphate + Glycerate  (chloroplast)
   Genes: At1g17650
   Note: Imported from aragem model, gpr from Uniprot

13. L-serine hydro-lyase [adding 1-C-(indol-3-yl)glycerol 3-phosphate; L-tryptophan and glyceraldehyde-3-phosphate-forming], EC 4.2.1.20
   Serine + Indoleglycerol phosphate -> H2O, water + L-Tryptophan + 2 H+, proton + Glyceraldehyde 3-phosphate  (chloroplast)
   Genes: (ATBla_1_3G50200 and (ATBla_1_4G34000 or ATBla_1_5G53570)) or (ATBla_1_3G50200 and (ATBla_1_4G34000 or ATBla_1_5G53570))

14. O-phospho-L-homoserine phosphate-lyase (adding water;L-threonine-forming), EC 4.2.3.1
   H2O, water + O-Phosphohomoserine -> Orthophosphate + L-Threonine  (chloroplast)
   Genes: ATBla_1_1G65010 or ATBla_1_4G36760

15. L-threonine ammonia-lyase (2-oxobutanoate-forming), EC 4.3.1.19
   L-Threonine -> Ammonia + 2-Oxobutanoate  (chloroplast)
   Genes: ATBla_1_3G18820

16. L-threonine acetaldehyde-lyase (glycine-forming), EC 4.1.2.48, 4.1.2.5
   L-Threonine <-> Glycine + Acetaldehyde  (chloroplast)
   Genes: Potri.013G046400 or Potri.019G018500
   Note: Evidence and GPR from Uniprot or BRENDA

17. p-cumic alcohol:NADP+ oxidoreductase, EC 1.2.1.8
   H2O, water + Nicotinamide adenine dinucleotide phosphate + Betaine aldehyde -> Nicotinamide adenine dinucleotide phosphate - reduced + 2 H+, proton + Betaine  (chloroplast)
   Genes: At1g74920
   Note: Imported from aragem model, gpr from Uniprot

18. L-serine hydro-lyase (adding homocysteine; L-cystathionine-forming), EC 4.2.1.22
   Serine + Homocysteine <-> H2O, water + Cystathionine  (chloroplast)
   Genes: GRMZM2G569855_T02.CDS or GRMZM2G155323_T02.CDS or GRMZM2G082185_T01.CDS or GRMZM2G569855_T01.CDS or GRMZM2G155323_T01.CDS
   Note: Evidence and GPR from Uniprot or BRENDA

19. 3-Phosphoserine:2-oxoglutarate aminotransferase, EC 2.6.1.52
   alpha-Ketoglutarate, 2-Oxoglutarate + O-Phosphoserine <-> Glutamate + 3-Phosphohydroxypyruvate  (chloroplast)
   Genes: ATBla_1_2G17800 or ATBla_1_4G42560

20. D-phosphoglycerate 2,3-phosphomutase, EC 5.4.2.11, 5.4.2.12
   2-Phosphoglycerate <-> 3-Phosphoglycerate  (chloroplast)
   Genes: ATBla_1_1G30590 or ATBla_1_1G69920

21. H-Ser kinase, EC 2.7.1.39
   Adenosine 5-triphosphate + Homoserine -> Adenosine 5-diphosphate + H+, proton + O-Phosphohomoserine  (chloroplast)
   Genes: ATBla_1_2G17480

22. choline dehydrogenase, EC 1.1.1.1
   Nicotinamide adenine dinucleotide + Choline -> Nicotinamide adenine dinucleotide - reduced + H+, proton + Betaine aldehyde  (chloroplast)
   Note: Imported from aragem model, gpr from Uniprot